S1SBMLmodel (MolecularBioinformatics/NAD-GSMM): Propanoate metabolism
Organism: Homo sapiens
5 reactions and 6 genes.

reaction | equation | compartment | EC | gene rule | PMID
ACCOALm: ACCOALm ATP + Propanoate + CoA --> AMP + Diphosphate + Propanoyl-CoA | ATP + CoA + Propanoate -> AMP + Propanoyl-CoA + Diphosphate | unknownCompartment2 | 6.2.1.1 | ACSS3 | -
PPCOACm: PPCOACm ATP + Propanoyl-CoA + HCO3- --> ADP + Orthophosphate + (S)-Methylmalonyl-CoA | ATP + HCO3- + Propanoyl-CoA -> ADP + H + (S)-Methylmalonyl-CoA + Orthophosphate | unknownCompartment2 | 6.4.1.3 | PCCA and PCCB | -
MMEm: MMEm (R)-Methylmalonyl-CoA --> (S)-Methylmalonyl-CoA | (R)-Methylmalonyl-CoA <-> (S)-Methylmalonyl-CoA | unknownCompartment2 | 5.1.99.1 | MCEE | -
MMSAD1m: MMSAD1m (S)-Methylmalonatesemialdehyde + CoA + NAD+ --> Propanoyl-CoA + CO2 + NADH + H+ | 2-Methyl-3-oxopropanoate + CoA + NAD -> CO2 + NADH + Propanoyl-CoA | unknownCompartment2 | 1.2.1.27 | ALDH6A1 | -
MMMm: MMMm (R)-Methylmalonyl-CoA --> Succinyl-CoA | (R)-Methylmalonyl-CoA <-> Succinyl-CoA | unknownCompartment2 | 5.4.99.2 | MMUT | -